. (ModelSEED/MicrobiomeNotebooks), a genome-scale metabolic model of Veillonella dispar ATCC 17748: subsystems with one or two reactions
The model file names no subsystems; reactions are grouped by the subsystem or pathway that their identifiers have in BiGG, VMH, KEGG or MetaCyc, so a group may be only a fragment of its pathway.

methylglyoxal degradation VI
- NAD + (R)-1,2-Propanediol ⇌ NADH + H+ + D-Lactaldehyde in the cytosol. (R)-Propane-1,2-diol:NAD+ oxidoreductase (EC 1.1.1.77), encoded by NBPJEL_09590.

superpathway of (Kdo)2-lipid A biosynthesis
- D-Arabinose5-phosphate ⇌ D-Ribulose5-phosphate in the cytosol. D-arabinose-5-phosphate aldose-ketose-isomerase (EC 5.3.1.13), encoded by NBPJEL_06905.

(aminomethyl)phosphonate degradation
- H2O + PPi → 2 Phosphate + H+ in the cytosol. diphosphate phosphohydrolase (EC 3.6.1.1), encoded by NBPJEL_04645.

Lipid A-core biosynthesis (E. coli K-12)
- 3 H+ + kdo2-lipid a + ADP-L-glycero-D-manno-heptose ⇌ ADP + heptosyl-kdo2-lipidA in the cytosol. heptosyltransferase I (LPS core synthesis) (EC 2.4.-.-), encoded by NBPJEL_05870.
- ADP-L-glycero-D-manno-heptose + heptosyl-kdo2-lipidA ⇌ ADP + heptosyl-heptosyl-kdo2-lipidA in the cytosol. heptosyltransferase II (LPS core synthesis) (EC 2.-.-.-), encoded by NBPJEL_05865 or NBPJEL_05865.

Fructose and mannose metabolism
- ATP + D-fructose-1-phosphate → ADP + H+ + D-fructose-1,6-bisphosphate in the cytosol. ATP:D-fructose-1-phosphate 6-phosphotransferase (EC 2.7.1.56), encoded by NBPJEL_08480.
- D-fructose-1-phosphate ⇌ Glycerone-phosphate + D-Glyceraldehyde in the cytosol. D-Fructose 1-phosphate D-glyceraldehyde-3-phosphate-lyase (EC 4.1.2.13), encoded by NBPJEL_03660.

poly(ribitol phosphate) wall teichoic acid biosynthesis I (B. subtilis)
- UDP-N-acetyl-D-mannosamine + Undecaprenyl diphospho N-acetyl-glucosamine ⇌ UDP + N-Acetyl-beta-D-mannosaminyl-1,4-N-acetyl-D- glucosaminyldiphosphoundecaprenol in the cytosol. UDP-N-acetyl-D-mannosamine:N-acetyl-beta-D-glucosaminyldiphosphoundecaprenol beta-1,4-N-acetylmannosaminyltransferase (EC 2.4.1.187), encoded by NBPJEL_04160.

Steroid hormone biosynthesis
- H2O + Estrone 3-sulfate ⇌ Sulfate + H+ + Estrone in the cytosol. Estrone 3-sulfate sulfohydrolase (EC 3.1.6.1, 3.1.6.2), encoded by NBPJEL_00090 or NBPJEL_05535.

L-lysine biosynthesis I
- Pyruvate + L-Aspartate4-semialdehyde → 2 H2O + H+ + Dihydrodipicolinate in the cytosol. L-Aspartate-4-semialdehyde hydro-lyase (adding pyruvate and cyclizing) (EC 4.2.1.52), encoded by NBPJEL_05010.

glycerol degradation I
- Glycerol [cytosol] ⇌ Glycerol [extracellular]. glycerol transport in/out via diffusion reversible, encoded by NBPJEL_08680.

Aminobenzoate degradation
- H2O + Benzamide → NH3 + Benzoate in the cytosol. Acylamide aminohydrolase (EC 3.5.1.4), encoded by NBPJEL_01840.

superoxide radicals degradation
- O2 + H2O2 → 2 H+ + 2 O2- in the cytosol. Superoxide:superoxide oxidoreductase (EC 1.15.1.1), encoded by NBPJEL_09340.

rubber biosynthesis
- Isopentenyldiphosphate + Farnesyldiphosphate → PPi + H+ + trans,trans,cis-Geranylgeranyl diphosphate in the cytosol. Farnesyl diphosphate:Isopentenyl diphosphate farnesyl cistransferase (EC 2.5.1.-), encoded by NBPJEL_05350.

glycerol degradation V
- Phosphoenolpyruvate + Glycerone ⇌ Pyruvate + Glycerone-phosphate in the cytosol. Phosphoenolpyruvate:glycerone phosphotransferase (EC 2.7.1.121), encoded by NBPJEL_08460.

Tyrosine metabolism
- H+ + Fumarate + Acetoacetate ⇌ H2O + Fumarylacetoacetate in the cytosol. 4-fumarylacetoacetate fumarylhydrolase (EC 3.7.1.2), encoded by NBPJEL_05945.
- H+ + L-Tyrosine → Tyramine + CO2 in the cytosol. L-tyrosine carboxy-lyase (tyramine-forming) (EC 4.1.1.25, 4.1.1.28), no gene assigned.

adenosylcobalamin biosynthesis II (aerobic)
- S-Adenosyl-L-methionine + UroporphyrinogenIII ⇌ S-Adenosyl-homocysteine + H+ + Precorrin 1 in the cytosol. S-adenosyl-L-methionine:uroporphyrinogen-III C-methyltransferase (EC 2.1.1.107), encoded by NBPJEL_07570.
- S-Adenosyl-L-methionine + Precorrin 1 ⇌ S-Adenosyl-homocysteine + Precorrin 2 in the cytosol. S-adenosyl-L-methionine:precorrin-1 C-methyltransferase (EC 2.1.1.107), encoded by NBPJEL_07570.

Butanoate metabolism
- ATP + CoA + Acetoacetate → PPi + AMP + H+ + Acetoacetyl-CoA in the cytosol. Acetoacetate:CoA ligase (AMP-forming) (EC 6.2.1.16), encoded by NBPJEL_06355.

ophiobolin F biosynthesis
- Isopentenyldiphosphate + Geranylgeranyl diphosphate → PPi + H+ + pendp in the cytosol. geranylgeranyl-diphosphate:isopentenyl-diphosphate transtransferase (EC 2.5.1.81), encoded by NBPJEL_03070.

enterobacterial common antigen biosynthesis
- UDP-N-acetylglucosamine + Undecaprenylphosphate ⇌ UMP + Undecaprenyl diphospho N-acetyl-glucosamine in the cytosol. UDP-N-acetyl-D-glucosamine:undecaprenyl-phosphate N-acetyl-D-glucosamine phosphotransferase (EC 2.7.8.33), encoded by NBPJEL_08265.

phenylmercury acetate degradation
- NADP + Hg ⇌ NADPH + H+ + Hg2+ in the cytosol. Hg:NADP+ oxidoreductase (EC 1.16.1.1), encoded by NBPJEL_06760.

aerobic respiration I (cytochrome c)
- Succinate + Ubiquinone-8 → Fumarate + Ubiquinol-8 in the cytosol. fumarate reductase complex (i.e. FRD, involved in anaerobic respiration, repressed in aerobic respiration) (EC 1.3.5.1, 1.3.99.1), encoded by (NBPJEL_09260 and NBPJEL_09255 and NBPJEL_09255 and NBPJEL_09260) or NBPJEL_09250.

Selenocompound metabolism
- H2O + ATP + Selenide → Phosphate + AMP + 2 H+ + Selenophosphate in the cytosol. ATP:selenide, water phosphotransferase (EC 2.7.9.3), encoded by NBPJEL_01510.

Benzoate degradation
- H+ + 4-Carboxymuconolactone → CO2 + 3-oxoadipate-enol-lactone in the cytosol. 4-Carboxymuconolactone carboxy-lyase (EC 4.1.1.44), encoded by NBPJEL_09610.

L-methionine salvage from L-homocysteine
- Homocysteine + S-Methyl-L-methionine ⇌ 2 L-Methionine + H+ in the cytosol. S-methylmethionine homocysteine transmethylase (EC 2.1.1.10), encoded by NBPJEL_01670.

pyruvate to cytochrome bo oxidase electron transfer
- H2O + Pyruvate + Ubiquinone-8 → CO2 + Acetate + Ubiquinol-8 in the cytosol. pyruvic (cytochrome b1) dehydrogenase (EC 1.2.2.2, 1.2.5.1), encoded by NBPJEL_04895.

long-chain fatty acid activation
- ATP + CoA + ocdca → PPi + AMP + H+ + strcoa in the cytosol. acyl-coenzyme A ligase (EC 6.2.1.3), encoded by NBPJEL_06355.
- ATP + CoA + Myristic acid → PPi + AMP + H+ + Myristoyl-CoA in the cytosol. acyl-coenzyme A ligase (EC 6.2.1.3), encoded by NBPJEL_06355.

Carbon fixation pathways in prokaryotes
- FAD + Succinate + H+ → Fumarate + FADH2 in the cytosol. Succinate:(acceptor) oxidoreductase (EC 1.3.99.1), encoded by NBPJEL_09255 and NBPJEL_09260.

Styrene degradation
- H2O + Acrylamide → NH3 + Acrylate in the cytosol. AMID5 (EC 3.5.1.4), encoded by NBPJEL_01840.

superpathway of histidine, purine, and pyrimidine biosynthesis
- S-Dihydroorotate + Ubiquinone-8 → Orotate + Ubiquinol-8 in the cytosol. (S)-dihydroorotate:quinone oxidoreductase (EC 1.3.3.1, 1.3.5.2), encoded by NBPJEL_06795.

9-decynoate biosynthesis
- ATP + Decanoate + ACP → PPi + AMP + H+ + Decanoyl-ACP in the cytosol. acyl-[acyl-carrier-protein] synthetase  (n-C10:0) (EC 6.2.1.20), encoded by NBPJEL_06110.

Tryptophan metabolism
- H2O + Indole-3-acetamide → NH3 + Indoleacetate in the cytosol. Indole-3-acetamide amidohydrolase (EC 3.5.1.4), encoded by NBPJEL_01840.
- 2-Amino-3-carboxymuconate semialdehyde → H2O + Quinolinate in the cytosol. rxn02989, no gene assigned.

sedoheptulose bisphosphate bypass
- ATP + Sedoheptulose7-phosphate → ADP + H+ + Sedoheptulose 1,7-bisphosphate in the cytosol. ATP:Sedoheptulose 7-phosphate 1-phosphotransferase (EC 2.7.1.11), encoded by NBPJEL_04055.

Xylene degradation
- NAD + CoA + Propanal ⇌ NADH + H+ + Propionyl-CoA in the cytosol. propanal:NAD+ oxidoreductase (CoA-acylating) (EC 1.2.1.-, 1.2.1.87), encoded by NBPJEL_08615.

lactate biosynthesis (archaea)
- Glyceraldehyde3-phosphate → Phosphate + enolaldehyde in the cytosol. RXN-8075, encoded by NBPJEL_03975.

cytidylyl molybdenum cofactor biosynthesis
- CTP + Mo-molybdopterin ⇌ PPi + MCD in the cytosol. molybdenum cofactor cytidylyltransferase (EC 2.7.7.76), encoded by NBPJEL_01355.

reductive acetyl coenzyme A pathway I (homoacetogenic bacteria)
- H2O + CO + 2 Oxidizedferredoxin ⇌ CO2 + 3 H+ + 2 Reducedferredoxin in the cytosol. [c0] (EC 1.2.7.4), encoded by NBPJEL_00965.

pyruvate fermentation to acetate and lactate I
- NAD + CoA + Pyruvate → NADH + CO2 + Acetyl-CoA in the cytosol. pyruvate:NAD+ 2-oxidoreductase (CoA-acetylating) (EC 1.2.1.-, 1.2.1.M10, 1.2.4.1), encoded by NBPJEL_02195.

S-methyl-5'-thioadenosine degradation III
- H2O + H+ + 5-Methylthioadenosine ⇌ NH3 + 5'-Deoxy-5'-methylthioinosine in the cytosol. S-methyl-5'-thioadenosine amidohydrolase (EC 3.5.4.31), encoded by NBPJEL_04940 or NBPJEL_04940.

superpathway of branched chain amino acid biosynthesis
- NADP + (2R)-2,3-dihydroxy-3-methylbutanoate ⇌ NADPH + H+ + (2S)-2-hydroxy-2-methyl-3-oxobutanoate in the cytosol. (R)-2,3-Dihydroxy-3-methylbutanoate:NADP+ oxidoreductase (isomerizing) (EC 1.1.1.86), encoded by NBPJEL_07635 or NBPJEL_07635.

coenzyme B/coenzyme M regeneration III (coenzyme F420-dependent)
- CoM-S-S-CoB + 2 Reduced-Factor-F420 + 2 Oxidizedferredoxin → 4 H+ + CoM + HTP + 2 Oxidized-Factor-F420 + 2 Reducedferredoxin in the cytosol. [c0] (EC 1.8.98.4), encoded by NBPJEL_09250.

L-ascorbate degradation I (bacterial, anaerobic)
- L-Ascorbate [extracellular] + Phosphoenolpyruvate [cytosol] ⇌ Pyruvate [cytosol] + L-Ascorbate 6-phosphate [cytosol]. L-ascorbate transport via PEP:Pyr PTS (periplasm), encoded by NBPJEL_02345.

nitrate reduction I (denitrification)
- Nitrite [cytosol] + Nitrate [extracellular] ⇌ Nitrite [extracellular] + Nitrate [cytosol]. nitrate transport in via nitrite antiport (periplasm), encoded by NBPJEL_01020 or NBPJEL_01020.

thiamine diphosphate biosynthesis I (E. coli)
- 2 H+ + 4-Amino-2-methyl-5-diphosphomethylpyrimidine + (2R,5Z)-4-methyl-5-[2-(phosphonatooxy)ethylidene]-2,5-dihydro-1,3-thiazole-2-carboxylate → CO2 + PPi + Thiamine phosphate in the cytosol. thiamin phosphate synthase (EC 2.5.1.3), encoded by NBPJEL_01495.

bis(guanylyl molybdenum cofactor) biosynthesis
- H+ + Molybdopterin + Mo-molybdopterin ⇌ H2O + bis(molybdenum cofactor) in the cytosol. [c0], encoded by NBPJEL_02585.
- 2 GTP + bis(molybdenum cofactor) ⇌ 2 PPi + bis(guanylyl molybdopterin) cofactor in the cytosol. [c0] (EC 2.7.7.77), encoded by NBPJEL_02585.

biotin biosynthesis II
- L-Lysine + 8-Amino-7-oxononanoate ⇌ 7-8-Diaminononanoate + Allysine in the cytosol. L-lysine:8-amino-7-oxononanoate aminotransferase (EC 2.6.1.105), encoded by NBPJEL_01095.

guanylyl molybdenum cofactor biosynthesis
- GTP + Mo-molybdopterin ⇌ PPi + MGD in the cytosol. MobA (EC 2.7.7.77), encoded by NBPJEL_02585.

methylerythritol phosphate pathway I
- H2O + 1-Hydroxy-2-methyl-2-butenyl 4-diphosphate + Oxidized-flavodoxins ⇌ 2 H+ + 2-C-methyl-D-erythritol2-4-cyclodiphosphate + Reduced-flavodoxins in the cytosol. [c0] (EC 1.17.7.3), encoded by NBPJEL_05330.

Entner-Doudoroff pathway III (semi-phosphorylative)
- H2O + NAD + Glyceraldehyde3-phosphate → NADH + 2 H+ + 3-Phosphoglycerate in the cytosol. RXN-3443 (EC 1.2.1.3), encoded by NBPJEL_07385.

thiazole component of thiamine diphosphate biosynthesis I
- L-Cysteine + Sulfur-Carrier-Proteins-ThiI → L-Alanine + C15812 in the cytosol. cysteine:[ThiI sulfur-carrier protein]-L-cysteine sulfurtransferase desulfurase, encoded by NBPJEL_04290 and NBPJEL_04290.

tetrahydromethanopterin biosynthesis
- 4-(beta-D-ribofuranosyl)-N-succinylaminobenzene 5'-phosphate ⇌ Fumarate + (1S)-1-(4-aminophenyl)-1,4-anhydro-5-O-phosphonato-D-ribitol in the cytosol. [c0] (EC 4.3.2.-), encoded by NBPJEL_09495.

Lysine degradation
- 2-Oxo-6-aminocaproate → H2O + H+ + delta1-Piperideine-2-carboxylate in the cytosol. 6-Amino-2-oxohexanoate cyclation, no gene assigned.
- 2-Aminoadipate 6-semialdehyde + H2O + NAD → NADH + 2 H+ + L-2-Aminoadipate in the cytosol. L-2-Aminoadipate-6-semialdehyde:NAD+ 6-oxidoreductase (EC 1.2.1.31), no gene assigned.

aminopropanol phosphate biosynthesis II
- H+ + L-2-Amino-acetoacetate → CO2 + Aminoacetone in the cytosol. L-2-amino-3-oxobutanoate decarboxylation (spontaneous), no gene assigned.

L-lysine degradation VII
- H2O2 + 2-Oxo-6-aminocaproate → H2O + CO2 + 5-Aminopentanoate in the cytosol. RXN-8243, no gene assigned.

coenzyme M biosynthesis I
- Sulfoacetaldehyde + L-Cysteine → 2-(sulfomethyl)thiazolidine-4-carboxylic acid + H2O in the cytosol. sulfomethyl thiazolidine synthase, no gene assigned.
- sulfoethylcysteine + H2O → NH3 + Pyruvate + CoM in the cytosol. coenzyme M synthase, no gene assigned.

Streptomycin biosynthesis
- D-glucose-6-phosphate → Inositol 3-phosphate in the cytosol. 1D-myo-inositol-3-phosphate lyase (isomerizing) (EC 5.5.1.4), no gene assigned.

L-lysine degradation VI
- 2-Oxoglutarate + L-Lysine → L-Glutamate + 2-Aminoadipate 6-semialdehyde in the cytosol. L-Lysine:2-oxoglutarate 6-aminotransferase (EC 2.6.1.36), no gene assigned.

archaetidylinositol biosynthesis
- Inositol 3-phosphate + 5'-O-[({[(2S)-2,3-bis{[(3R,7R,11R)-3,7,11,15-tetramethylhexadecyl]oxy}propoxy]phosphinato}oxy)phosphinato]cytidine → CMP + H+ + (2S)-2,3-bis{[(3R,7R,11R)-3,7,11,15-tetramethylhexadecyl]oxy}propyl (1S,2R,3S,4S,5R,6R)-2,3,4,6-tetrahydroxy-5-(phosphonatooxy)cyclohexyl phosphate in the cytosol. rxn44994_c0 (EC 2.7.8.39), no gene assigned.
- H2O + (2S)-2,3-bis{[(3R,7R,11R)-3,7,11,15-tetramethylhexadecyl]oxy}propyl (1S,2R,3S,4S,5R,6R)-2,3,4,6-tetrahydroxy-5-(phosphonatooxy)cyclohexyl phosphate → Phosphate + 2,3-O-diphytanyl-sn-glycero-1-phospho-myo-inositol in the cytosol. rxn47256_c0, no gene assigned.